De Novo Triacylglycerol Biosynthesis TG(16:0/20:1(11Z)/20:2(11Z,14Z)) (SMP0032755, PW033655)

Organism: Homo sapiens
Category: Metabolic

Summary:
A triglyceride (TG, triacylglycerol, TAG, or triacylglyceride) is an ester derived from glycerol and three fatty acids. Triglycerides are the main constituents of body fat in humans and other animals, as well as vegetable fat. They are also present in the blood to enable the bidirectional transference of adipose fat and blood glucose from the liver, and are a major component of human skin oils. (Wikipedia) De novo biosynthesis of triglycerides is also known as the phosphatidic acid pathway, and it is mainly associated with the liver and adipose tissue. All membrane-localized enzymes are coloured dark green in the image. First, dihydroxyacetone phosphate (or glycerone phosphate) from glycolysis is used by the cytosolic enzyme glycerol-3-phosphate dehydrogenase [NAD(+)] to synthesize sn-glycerol 3-phosphate. Second, the mitochondrial outer membrane enzyme glycerol-3-phosphate acyltransferase esterifies an acyl-group to the sn-1 position of sn-glycerol 3-phosphate to form 1-acyl-sn-glycerol 3-phosphate (lysophosphatidic acid or LPA). The next three steps are localized to the endoplasmic reticulum membrane. The enzyme 1-acyl-sn-glycerol-3-phosphate acyltransferase converts LPA into phosphatidic acid (1,2-diacyl-sn-glycerol 3-phosphate) by esterifying an acyl-group to the sn-2 position of the glycerol backbone. Next, magnesium-dependent phosphatidate phosphatase catalyzes the conversion of phosphatidic acid into diacylglycerol. Last, the enzyme diacylglycerol O-acyltransferase synthesizes triacylglycerol from diacylglycerol and a fatty acyl-CoA.

Reactions and transport:
1. NADH + Dihydroxyacetone phosphate + Hydrogen Ion => NAD + Glycerol 3-phosphate; catalyst: Glycerol-3-phosphate dehydrogenase [NAD(+)], cytoplasmic (GPD1)
2. Palmityl-CoA + Glycerol 3-phosphate => Coenzyme A + LPA(16:0/0:0); catalyst: Glycerol-3-phosphate acyltransferase 1, mitochondrial (GPAM)
3. Gondoyl-CoA + LPA(16:0/0:0) => Coenzyme A + PA(16:0/20:1(11Z)); catalyst: 1-acyl-sn-glycerol-3-phosphate acyltransferase alpha (AGPAT1)
4. Water + PA(16:0/20:1(11Z)) => DG(16:0/20:1(11Z)/0:0) + Phosphate; catalyst: Phosphatidate phosphatase LPIN1 (LPIN1)
5. DG(16:0/20:1(11Z)/0:0) + Eicosadienoyl-CoA => Coenzyme A + TG(16:0/20:1(11Z)/20:2(11Z,14Z)); catalyst: Diacylglycerol O-acyltransferase 1 (DGAT1)

Linked pathways:
Glycolysis via Dihydroxyacetone phosphate

Proteins:
Glycerol-3-phosphate acyltransferase 1, mitochondrial (GPAM, Q9HCL2); Glycerol-3-phosphate dehydrogenase [NAD(+)], cytoplasmic (GPD1, P21695); 1-acyl-sn-glycerol-3-phosphate acyltransferase alpha (AGPAT1, Q99943); Diacylglycerol O-acyltransferase 1 (DGAT1, O75907); Phosphatidate phosphatase LPIN1 (LPIN1, Q14693)

Metabolites:
Coenzyme A; DG(16:0/20:1(11Z)/0:0); Dihydroxyacetone phosphate; Eicosadienoyl-CoA; Glycerol 3-phosphate; Gondoyl-CoA; Hydrogen Ion; LPA(16:0/0:0); NAD; NADH; PA(16:0/20:1(11Z)); Palmityl-CoA; Phosphate; TG(16:0/20:1(11Z)/20:2(11Z,14Z)); Water

References:
PMID 18238778, PMID 21873652, PMID 16214399, PMID 8944226, PMID 24549054, PMID 7772607, PMID 14702039, PMID 17974005